Glycerolipid metabolism in Streptococcus uberis
Subsystem of 1349.244 (emmamglass/PATHGENN), a genome-scale metabolic model of Streptococcus uberis. It holds 6 reactions and 9 genes.
The model file names no subsystems; reactions are grouped by the subsystem or pathway that their identifiers have in BiGG, VMH, KEGG or MetaCyc, so a group may be only a fragment of its pathway.
The model names genes by KEGG entries, such as llc:LACR_0250. These are probably homologs, not this organism's own genes.

1. ATP:glycerone phosphotransferase (rxn00744_c), EC 2.7.1.29
   Glycerone + ATP <-> ADP + H+ + Glycerone-phosphate  (cytosol)
   Genes: llc:LACR_0250

2. Phosphatidylglycerol:Membrane-Derived-Oligosaccharide-D-Glucose Glycerophosphotransferase (rxn06850_c), EC 2.7.8.20
   Diglucosyl-diacylglycerol + Phosphatidylglycerol <-> Glycerophosphoglycoglycerolipid + 1,2-Diacyl-sn-glycerol  (cytosol)
   Genes: sub:SUB0714

3. ATP:1,2-diacylglycerol 3-phosphotransferase (rxn06139_c), EC 2.7.1.107
   1,2-Diacyl-sn-glycerol + ATP <-> 1,2-diacyl-sn-glycerol 3-phosphate + ADP + H+  (cytosol)
   Genes: sub:SUB0659 or sub:SUB0932 or apr:Apre_0330 or jep:BW721_10670

4. UDPglucose:1,2-diacylglycerol 3-D-glucosyltransferase (rxn06219_c), EC 2.4.1.157, 2.4.1.336
   UDP-glucose + 1,2-Diacyl-sn-glycerol <-> Glcbeta1->3acyl2Gro + UDP  (cytosol)
   Genes: mbf:BHV42_03375

5. Sn-Glycerol-3-Phosphate Phosphohydrolase (rxn00610_c), EC 3.1.3.21
   Glycerol-3-phosphate + H2O -> Glycerol + Phosphate  (cytosol)
   Genes: vpn:A21D_00453

6. ATP:glycerol 3-phosphotransferase (rxn00615_c), EC 2.7.1.30
   ATP + Glycerol <-> ADP + H+ + Glycerol-3-phosphate  (cytosol)
   Genes: sub:SUB1433

Genes: vpn:A21D_00453, sub:SUB0659, sub:SUB0932, apr:Apre_0330, jep:BW721_10670, llc:LACR_0250, mbf:BHV42_03375, sub:SUB0714, sub:SUB1433